Folate metabolism in Escherichia coli ED1a
Subsystem of AGORA2 Escherichia coli ED1a, a genome-scale metabolic model of Escherichia coli ED1a, version 2.01. It holds 29 reactions and 32 genes.

- chorismate + L-glutamine -> 4-amino-4-deoxychorismate + L-glutamate in the cytosol. 4-amino-4-deoxychorismate synthase (EC 2.6.1.85), encoded by 585397.9.2036_22.peg or 585397.9.4009_21.peg.
- 4-amino-4-deoxychorismate -> 4-Aminobenzoate + H+ + Pyruvate in the cytosol. 4-aminobenzoate synthase (EC 4.1.3.38), encoded by 585397.9.1246.peg.
- 2-Amino-4-hydroxy-6-hydroxymethyl-7,8-dihydropteridine + 4-Aminobenzoate -> Dihydropteroate + H2O in the cytosol. dihydropteroate synthase (EC 2.5.1.15), encoded by (ECED1_RS19360 or WP_000764731.1) or WP_000445244.1.
- ATP + Dihydropteroate + L-glutamate -> ADP + 7,8-Dihydrofolate + H+ + phosphate in the cytosol. dihydrofolate synthase (EC 6.3.2.12), encoded by 585397.9.2783_11_19.peg.
- 7,8-Dihydrofolate + NADP+ <-> Folate + NADPH in the cytosol. dihydrofolate reductase (EC 1.5.1.3), encoded by ECED1_RS09140 or (WP_000624375.1 or ECED1_RS00250).
- 7,8-Dihydrofolate + H+ + NADPH <-> NADP+ + 5,6,7,8-Tetrahydrofolate in the cytosol. Dihydrofolate Reductase (EC 1.5.1.3), encoded by 585397.9.50_12.peg.
- 5-formyltetrahydrofolate(2-) + L-glutamate <-> H+ + N-Formyl-L-glutamate + 5,6,7,8-Tetrahydrofolate in the cytosol. 5-Formyltetrahydrofolate:L-glutamate N-formiminotransferase, encoded by WP_000004421.1 or ECED1_RS19935.
- ATP + L-glutamate + 5,6,7,8-Tetrahydrofolate -> ADP + H+ + phosphate + Tetrahydrofolyl-[Glu](2) in the cytosol. TetrahydrofolateL-glutamate gamma-ligase (ADP-forming) (EC 6.3.2.17), encoded by 585397.9.2783_11_19.peg.
- 5-Formiminotetrahydrofolate + L-glutamate <-> N-Formimidoyl-L-glutamate + H+ + 5,6,7,8-Tetrahydrofolate in the cytosol. Glutamate formiminotransferase (EC 2.1.2.5) @ Glutamate formyltransferase, encoded by WP_000004421.1 or ECED1_RS19935.
- Glycine + NAD+ + 5,6,7,8-Tetrahydrofolate -> CO2 + 5,10-Methylenetetrahydrofolate + NADH + Ammonium in the cytosol. Glycine Cleavage System (EC 2.1.2.10), encoded by WP_001028626.1 or ECED1_RS14850.
- 5-Methyltetrahydrofolate + NADP+ <-> 2 H+ + 5,10-Methylenetetrahydrofolate + NADPH in the cytosol. methylenetetrahydrofolate reductase NADPH2 (EC 1.5.1.20), encoded by WP_000007515.1 or ECED1_RS23430.
- 5,10-Methylenetetrahydrofolate + NADP+ <-> 5,10-Methenyltetrahydrofolate + NADPH in the cytosol. Methylenetetrahydrofolate Dehydrogenase (NADP) (EC 1.5.1.5), encoded by ECED1_RS02730 and ECED1_RS02730.
- 5-formyltetrahydrofolate(2-) + H+ <-> H2O + 5,10-Methenyltetrahydrofolate in the cytosol. aminomethyltransferase, encoded by ECED1_RS14850 or WP_001028626.1.
- H2O + 5,10-Methenyltetrahydrofolate <-> 10-Formyltetrahydrofolate + H+ in the cytosol. Methenyltetrahydrofolate Cyclohydrolase (EC 3.5.4.9), encoded by ECED1_RS02730 and ECED1_RS02730.
- 10-Formyltetrahydrofolate + ATP + 4 L-glutamate -> 10-formyltetrahydrofolate-[Glu](5) + ADP + 3 H2O + H+ + phosphate in the cytosol. Folylpolyglutamate Synthetase (10Fthf) (EC 6.3.2.17), encoded by ECED1_RS14090 and ECED1_RS14090.
- 10-Formyltetrahydrofolate + H2O -> Formate + H+ + 5,6,7,8-Tetrahydrofolate in the cytosol. formyltetrahydrofolate deformylase (EC 3.5.1.10), encoded by WP_000555849.1 or ECED1_RS06980.
- N2-Formyl-N1-(5-phospho-D-ribosyl)glycinamide + 2 H+ + 5,6,7,8-Tetrahydrofolate <-> N1-(5-Phospho-D-ribosyl)glycinamide + H2O + 5,10-Methenyltetrahydrofolate in the cytosol. rxn03005, encoded by WP_001028626.1 or ECED1_RS14850.
- 2-Amino-4-hydroxy-6-hydroxymethyl-7,8-dihydropteridine diphosphate + 4-Aminobenzoate -> Dihydropteroate + Diphosphate in the cytosol. dihydropteroate synthase (EC 2.5.1.15), encoded by 585397.9.3833.peg.
- 7,8-dihydroneopterin 3-triphosphate(4-) + 3 H2O -> Dihydroneopterin + 2 H+ + 3 phosphate in the cytosol. alkaline phosphatase (Dihydroneopterin) (EC 3.1.3.1), encoded by ECED1_RS02015 or WP_001295821.1.
- Dihydroneopterin -> 2-Amino-4-hydroxy-6-hydroxymethyl-7,8-dihydropteridine + glycolaldehyde in the cytosol. dihydroneopterin aldolase (EC 4.1.2.25), encoded by 585397.9.3718_7.peg.
- 2-Amino-4-hydroxy-6-hydroxymethyl-7,8-dihydropteridine + ATP -> 2-Amino-4-hydroxy-6-hydroxymethyl-7,8-dihydropteridine diphosphate + AMP + H+ in the cytosol. 2-amino-4-hydroxy-6-hydroxymethyldihydropteridine diphosphokinase (EC 2.7.6.3), encoded by 585397.9.152.peg.
- meso-2,6-Diaminoheptanedioate + H2O + NADP+ <-> H+ + L-2-Amino-6-oxopimelate + NADPH + Ammonium in the cytosol. Meso-diaminopimelate D-dehydrogenase (EC 1.4.1.16), encoded by 585397.9.3298.peg.
- 7,8-dihydroneopterin 3-triphosphate(4-) + H2O -> Dihydroneopterin monophosphate + H+ + Diphosphate in the cytosol. Dihydroneopterin triphosphate pyrophosphatase (EC 3.6.1.-), no gene assigned.
- Dihydroneopterin monophosphate + H2O -> Dihydroneopterin + phosphate in the cytosol. Dihydroneopterin monophosphate dephosphorylase (EC 3.6.1.-), no gene assigned.
- 5-formyltetrahydrofolate(2-) + ATP -> ADP + 5,10-Methenyltetrahydrofolate + phosphate in the cytosol. 5-Formethyltetrahydrofolate Cyclo-Ligase (EC 6.3.3.2), encoded by ECED1_RS17045 or WP_016237497.1.
- GTP + H2O -> Formamidopyrimidine nucleoside triphosphate in the cytosol. GTP 7, 8-8, 9-Dihydrolase (EC 3.5.4.16), encoded by ECED1_RS13170 or (ECED1_RS21945 or WP_001065681.1).
- Formamidopyrimidine nucleoside triphosphate + H2O -> 2,5-Diaminopyrimidine nucleoside triphosphate + Formate + H+ in the cytosol. Formamidopyrimidine Nucleoside Triphosphate 7, 8-8, 9-Dihydrolase (EC 3.5.4.16), encoded by ECED1_RS13170 or (WP_001065681.1 or ECED1_RS21945).
- 2,5-Diaminopyrimidine nucleoside triphosphate -> 2,5-Diamino-6-(5-triphosphoryl-3,4-trihydroxy-2-oxopentyl)- amino-4-oxopyrimidine in the cytosol. GTP 7, 8-8, 9-Dihydrolase (EC 3.5.4.16), encoded by ECED1_RS13170 or (ECED1_RS21945 or WP_001065681.1).
- 7,8-dihydroneopterin 3-triphosphate(4-) + H2O -> 2,5-Diamino-6-(5-triphosphoryl-3,4-trihydroxy-2-oxopentyl)- amino-4-oxopyrimidine in the cytosol. 2-Amino-4-Hydroxy-6- (Erythro-1, 2, 3-Trihydroxypropyl) Dihydropteridine Triphosphate 7, 8-8, 9-Dihydrolase (EC 3.5.4.16), encoded by ECED1_RS13170 or (ECED1_RS21945 or WP_001065681.1).

Genes: WP_000004421.1, ECED1_RS19935, 585397.9.1246.peg, 585397.9.2036_22.peg, 585397.9.4009_21.peg, ECED1_RS02015, WP_001295821.1, 585397.9.3298.peg, ECED1_RS09140, WP_000624375.1, ECED1_RS00250, 585397.9.50_12.peg, 585397.9.2783_11_19.peg, 585397.9.3718_7.peg, ECED1_RS19360, WP_000764731.1, WP_000445244.1, 585397.9.3833.peg, ECED1_RS14850, WP_001028626.1, ECED1_RS14090, ECED1_RS17045, WP_016237497.1, WP_000555849.1, ECED1_RS06980, 585397.9.152.peg, WP_000007515.1, ECED1_RS23430, ECED1_RS02730, ECED1_RS13170, ECED1_RS21945, WP_001065681.1